One subsystem of AGORA2 Pseudomonas stutzeri DSM 4166, a genome-scale metabolic model of Pseudomonas stutzeri DSM 4166, version 2.01: 10 reactions and 8 genes.
Reactions are grouped by the subsystem they have in other AGORA2 strains.

- Acetyl-CoA + Butanoyl-CoA ⇌ 3-Oxohexanoyl-CoA + CoA in the cytoplasm. acetyl-CoA C-acyltransferase (butanoyl-CoA) (r) (EC 2.3.1.16), encoded by g.3863.peg.1532 or g.3863.peg.47 or g.3863.peg.1899 or g.3863.peg.1532 or g.3863.peg.1899 or g.3863.peg.47 or g.3863.peg.2731.
- Acetyl-CoA + Hexanoyl-CoA (n-C6:0CoA) ⇌ 3-Oxooctanoyl-CoA + CoA in the cytoplasm. acetyl-CoA C-acyltransferase (hexanoyl-CoA) (r) (EC 2.3.1.16), encoded by g.3863.peg.1899 or g.3863.peg.47 or g.3863.peg.1532.
- Acetyl-CoA + Octanoyl-CoA (n-C8:0CoA) ⇌ 3-Oxodecanoyl-CoA + CoA in the cytoplasm. acetyl-CoA C-acyltransferase (octanoyl-CoA) (r) (EC 2.3.1.16), encoded by g.3863.peg.1899 or g.3863.peg.47 or g.3863.peg.1532.
- Acetyl-CoA + Decanoyl-CoA (n-C10:0CoA) ⇌ 3-Oxododecanoyl-CoA + CoA in the cytoplasm. acetyl-CoA C-acyltransferase (decanoyl-CoA) (r) (EC 2.3.1.16), encoded by g.3863.peg.1899 or g.3863.peg.47 or g.3863.peg.1532.
- Acetyl-CoA + Dodecanoyl-CoA (n-C12:0CoA) ⇌ 3-Oxotetradecanoyl-CoA + CoA in the cytoplasm. acetyl-CoA C-acyltransferase (dodecanoyl-CoA) (r) (EC 2.3.1.16), encoded by g.3863.peg.1532 or g.3863.peg.1899 or g.3863.peg.47.
- Acetyl-CoA + Tetradecanoyl-CoA (n-C14:0CoA) ⇌ 3-oxopalmitoyl-CoA(4-) + CoA in the cytoplasm. acetyl-CoA C-acyltransferase (tetradecanoyl-CoA) (r) (EC 2.3.1.16), encoded by g.3863.peg.1532 or g.3863.peg.1899 or g.3863.peg.47.
- Acetyl-CoA + ATP + Bicarbonate → ADP + H+ + Malonyl-CoA + phosphate in the cytoplasm. Acetyl Coenzyme A Carboxylase (EC 6.4.1.2), encoded by 996285.3.peg.3964.
- acyl carrier protein + Malonyl-CoA ⇌ CoA + Malonyl-[acyl-carrier protein] in the cytoplasm. Malonyl Coenzyme A-Acp Transacylase (EC 2.3.1.85), encoded by 996285.3.peg.3964.
- H2O + Octanoyl-ACP (n-C8:0ACP) → acyl carrier protein + H+ + octanoate (n-C8:0) in the cytoplasm. fatty-acyl-ACP hydrolase (EC 3.1.2.21), encoded by g.3863.peg.742.
- acyl carrier protein + Acetyl-CoA ⇌ Acetyl-ACP + CoA in the cytoplasm. Acetyl Coenzyme A Acp Transacylase (EC 2.3.1.38), encoded by g.3863.peg.1429 and g.3863.peg.2549.

Genes: g.3863.peg.1532, g.3863.peg.47, g.3863.peg.1899, g.3863.peg.2731, 996285.3.peg.3964, g.3863.peg.1429, g.3863.peg.2549, g.3863.peg.742

Subsystem: Fatty acid oxidation